# Metabolic pathways - Bifidobacterium longum subsp. longum KACC 91563 (part 4 of 4)
KEGG pathway blk01100
Organism: Bifidobacterium longum subsp. longum KACC 91563 (Prokaryotes > Bacteria > Actinomycetota > Bifidobacterium)
Genes are placed on KEGG's reference pathway by orthology. The organism may not use every step.

Further reactions:
  UDP-N-acetylmuramoyl-L-alanyl-D-glutamyl-6-carboxy-L-lysyl-D-alanyl-D-alanine <=> Undecaprenyl-diphospho-N-acetylmuramoyl-L-alanyl-D-glutamyl-meso-2,6-diaminopimeloyl-D-alanyl-D-alanine. UDP-N-acetylmuramoyl-L-alanyl-D-glutamyl-6-carboxy-L-lysyl-D-alanyl-D-alanine + di-trans,poly-cis-Undecaprenyl phosphate <=> UMP + Undecaprenyl-diphospho-N-acetylmuramoyl-L-alanyl-D-glutamyl-meso-2,6-diaminopimeloyl-D-alanyl-D-alanine (R05630, EC 2.7.8.13). Catalysed by phospho-N-acetylmuramoyl-pentapeptide-transferase: BLNIAS_00994.
  Undecaprenyl-diphospho-N-acetylmuramoyl-L-alanyl-D-glutamyl-meso-2,6-diaminopimeloyl-D-alanyl-D-alanine <=> Undecaprenyl-diphospho-N-acetylmuramoyl-(N-acetylglucosamine)-L-alanyl-D-glutamyl-meso-2,6-diaminopimeloyl-D-alanyl-D-alanine. Undecaprenyl-diphospho-N-acetylmuramoyl-L-alanyl-D-glutamyl-meso-2,6-diaminopimeloyl-D-alanyl-D-alanine + UDP-N-acetyl-alpha-D-glucosamine <=> Undecaprenyl-diphospho-N-acetylmuramoyl-(N-acetylglucosamine)-L-alanyl-D-glutamyl-meso-2,6-diaminopimeloyl-D-alanyl-D-alanine + UDP (R05032, EC 2.4.1.227). Catalysed by UDP-N-acetylglucosamine--N-acetylmuramyl-(pentapeptide) pyrophosphoryl-undecaprenol N-acetylglucosamine transferase: BLNIAS_00998.
  Sucrose <=> D-Glucose + D-Fructose. Sucrose + H2O <=> D-Fructose + D-Glucose (R00801, EC 3.2.1.10, 3.2.1.20, 3.2.1.26). Catalysed by oligo-1,6-glucosidase: BLNIAS_02851, BLNIAS_02948; alpha-glucosidase: BLNIAS_02658, BLNIAS_02944; beta-fructofuranosidase: sacA (BLNIAS_00872).
  Sucrose <=> D-Glucose 1-phosphate. Sucrose + Orthophosphate <=> D-Fructose + D-Glucose 1-phosphate (R00803, EC 2.4.1.7). Catalysed by sucrose phosphorylase: spl (BLNIAS_02670).
  Cellobiose <=> D-Glucose. Cellobiose + H2O <=> 2 D-Glucose (R00306, EC 3.2.1.21). Catalysed by beta-glucosidase: bglX2, BLNIAS_00627, BLNIAS_02886.
  Cellodextrin <=> Cellobiose. Cellodextrin + (n-2) H2O <=> (n-2) D-Glucose + Cellobiose (R02887, EC 3.2.1.21). Catalysed by beta-glucosidase: bglX2, BLNIAS_00627, BLNIAS_02886.
  1,3-beta-D-Glucan <=> D-Glucose. 1,3-beta-D-Glucan + H2O <=> D-Glucose + 1,3-beta-D-Glucan (R00308, EC 3.2.1.58). Catalysed by glucan 1,3-beta-glucosidase: BLNIAS_00618.
  beta-D-Glucoside <=> D-Glucose. beta-D-Glucoside + H2O <=> D-Glucose + ROH (R03527, EC 3.2.1.21). Catalysed by beta-glucosidase: bglX2, BLNIAS_00627, BLNIAS_02886.
  D-Glucuronolactone <=> D-Glucarate. D-Glucuronolactone + NAD+ + 2 H2O <=> D-Glucarate + NADH + H+ (R02957, EC 1.2.1.3). Catalysed by aldehyde dehydrogenase (NAD+): BLNIAS_02057.
  L-Arabinose <=> L-Ribulose (R01761, EC 5.3.1.4). Catalysed by L-arabinose isomerase: BLNIAS_02305.
  O-Succinyl-L-homoserine <=> 2-Oxobutanoate. O-Succinyl-L-homoserine + H2O <=> 2-Oxobutanoate + Succinate + Ammonia (R00999, EC 2.5.1.48). Catalysed by cystathionine gamma-synthase: BLNIAS_02109.
  O-Succinyl-L-homoserine <=> L-Homocysteine. O-Succinyl-L-homoserine + Hydrogen sulfide <=> L-Homocysteine + Succinate (R01288, EC 2.5.1.48). Catalysed by cystathionine gamma-synthase: BLNIAS_02109.
  Indole-3-acetaldehyde <=> Indole-3-acetate. Indole-3-acetaldehyde + NAD+ + H2O <=> Indole-3-acetate + NADH + H+ (R02678, EC 1.2.1.3). Catalysed by aldehyde dehydrogenase (NAD+): BLNIAS_02057.
  (Indol-3-yl)acetamide <=> Indole-3-acetate. (Indol-3-yl)acetamide + H2O <=> Indole-3-acetate + Ammonia (R03096, EC 3.5.1.4). Catalysed by amidase: BLNIAS_00608.
  Nicotinate D-ribonucleotide <=> Nicotinate. Nicotinate D-ribonucleotide + Diphosphate + ADP + Orthophosphate <=> Nicotinate + 5-Phospho-alpha-D-ribose 1-diphosphate + ATP + H2O + H+ (R01724, EC 6.3.4.21). Catalysed by nicotinate phosphoribosyltransferase: BLNIAS_02328.
  Nicotinate <=> Nicotinamide. Nicotinamide + H2O <=> Nicotinate + Ammonia (R01268, EC 3.5.1.19). Catalysed by nicotinamidase/pyrazinamidase: BLNIAS_01696.
  Nicotinate D-ribonucleotide <=> Deamino-NAD+. Deamino-NAD+ + H2O <=> AMP + Nicotinate D-ribonucleotide (R03004, EC 3.6.1.22). Catalysed by NAD+ diphosphatase: npy1 (BLNIAS_02220).
  NAD+ <=> NADP+. ATP + NAD+ <=> ADP + NADP+ (R00104, EC 2.7.1.23). Catalysed by NAD+ kinase: BLNIAS_01925.
  NAD+ <=> Nicotinamide. NAD+ + Histone N6-acetyl-L-lysine + H2O <=> Nicotinamide + Histone-L-lysine + O-Acetyl-ADP-ribose + H+ (R10633, EC 2.3.1.286). Catalysed by NAD-dependent protein deacetylase/lipoamidase: BLNIAS_02951.
  NAD+ <=> Nicotinamide. NAD+ + Protein N6-acetyl-L-lysine + H2O <=> Nicotinamide + Protein lysine + O-Acetyl-ADP-ribose + H+ (R10634, EC 2.3.1.286). Catalysed by NAD-dependent protein deacetylase/lipoamidase: BLNIAS_02951.
  NAD+ <=> NADP+. NADPH + NAD+ + H+ <=> NADP+ + NADH + H+ (R13176, EC 7.1.1.1). Catalysed by proton-translocating NAD(P)+ transhydrogenase subunit alpha: BLNIAS_01628, BLNIAS_01630; proton-translocating NAD(P)+ transhydrogenase subunit beta: BLNIAS_01626.
  dGDP <=> dGTP. dGTP + Pyruvate <=> dGDP + Phosphoenolpyruvate (R01858, EC 2.7.1.40). Catalysed by pyruvate kinase: BLNIAS_01846.
  dGDP <=> dGMP. ATP + dGMP <=> ADP + dGDP (R02090, EC 2.7.4.8). Catalysed by guanylate kinase: BLNIAS_00824.
  L-Alanine <=> D-Alanine (R00401, EC 5.1.1.1). Catalysed by alanine racemase: alr (BLNIAS_02095).
  4-Guanidinobutanamide <=> 4-Guanidinobutanoate. 4-Guanidinobutanamide + H2O <=> 4-Guanidinobutanoate + Ammonia (R03180, EC 3.5.1.4). Catalysed by amidase: BLNIAS_00608.
  Indole <=> L-Tryptophan. L-Serine + Indole <=> L-Tryptophan + H2O (R00674, EC 4.2.1.20). Catalysed by tryptophan synthase alpha chain: BLNIAS_01452; tryptophan synthase beta chain: BLNIAS_01455.
  Pyridoxamine phosphate <=> Pyridoxamine. ATP + Pyridoxamine <=> ADP + Pyridoxamine phosphate (R02493, EC 2.7.1.35). Catalysed by pyridoxine kinase: BLNIAS_01762.
  D-Gluconic acid <=> 6-Phospho-D-gluconate. ATP + D-Gluconic acid <=> ADP + 6-Phospho-D-gluconate (R01737, EC 2.7.1.12). Catalysed by gluconokinase: BLNIAS_02794.
  Biotin <=> Biotinyl-5'-AMP. ATP + Biotin <=> Diphosphate + Biotinyl-5'-AMP (R01074, EC 6.3.4.15). Catalysed by BirA family transcriptional regulator, biotin operon repressor / biotin---[acetyl-CoA-carboxylase] ligase: BLNIAS_00197.
  Biotinyl-5'-AMP <=> Holo-[carboxylase]. Biotinyl-5'-AMP + Apo-[carboxylase] <=> AMP + Holo-[carboxylase] (R05145, EC 6.3.4.15). Catalysed by BirA family transcriptional regulator, biotin operon repressor / biotin---[acetyl-CoA-carboxylase] ligase: BLNIAS_00197.
  HCO3- <=> CO2. HCO3- + H+ <=> CO2 + H2O (R10092, EC 4.2.1.1). Catalysed by carbonic anhydrase: cynT (BLNIAS_02788).
  ADP-glucose <=> alpha-Maltose 1-phosphate. ADP-glucose + D-Glucose 1-phosphate <=> ADP + alpha-Maltose 1-phosphate (R11530, EC 2.4.1.342). Catalysed by alpha-maltose-1-phosphate synthase: BLNIAS_01586.
  alpha-Maltose 1-phosphate <=> Amylose. alpha-Maltose 1-phosphate + Amylose(n) <=> Orthophosphate + Amylose(n+2) (R09994, EC 2.4.99.16). Catalysed by starch synthase (maltosyl-transferring): BLNIAS_02451.
  Starch <=> Dextrin. Starch <=> Dextrin + Maltose (R02112, EC 3.2.1.133). Catalysed by cyclomaltodextrinase / maltogenic alpha-amylase / neopullulanase: BLNIAS_01713.
  Cyclomaltodextrin <=> Maltodextrin. Cyclomaltodextrin + H2O <=> Maltodextrin (R03122, EC 3.2.1.54). Catalysed by cyclomaltodextrinase / maltogenic alpha-amylase / neopullulanase: BLNIAS_01713.
  Maltodextrin <=> Maltose. Maltodextrin + H2O <=> Maltose (R11262, EC 3.2.1.133). Catalysed by cyclomaltodextrinase / maltogenic alpha-amylase / neopullulanase: BLNIAS_01713.
  Maltose <=> D-Glucose. Maltose + H2O <=> 2 D-Glucose (R00028, EC 3.2.1.20). Catalysed by alpha-glucosidase: BLNIAS_02658, BLNIAS_02944.
  Maltose <=> D-Glucose. Amylose + n D-Glucose <=> n Maltose (R05196, EC 2.4.1.25). Catalysed by 4-alpha-glucanotransferase: malQ1, BLNIAS_02655.
  Tetrahydrobiopterin <=> 7,8-Dihydrobiopterin. Tetrahydrobiopterin + NADP+ <=> 7,8-Dihydrobiopterin + NADPH + H+ (R11765, EC 1.5.1.3). Catalysed by dihydrofolate reductase: BLNIAS_00404.
  Naringenin <=> Naringenin 7-O-beta-D-glucoside. Naringenin 7-O-beta-D-glucoside + H2O <=> Naringenin + beta-D-Glucose (R13081, EC 3.2.1.21). Catalysed by beta-glucosidase: bglX2, BLNIAS_00627, BLNIAS_02886.
  (S)-4-Hydroxymandelonitrile <=> Dhurrin. Dhurrin + H2O <=> (S)-4-Hydroxymandelonitrile + beta-D-Glucose (R10035, EC 3.2.1.21). Catalysed by beta-glucosidase: bglX2, BLNIAS_00627, BLNIAS_02886.
  Propanoate <=> Propanoyl phosphate. ATP + Propanoate <=> ADP + Propanoyl phosphate (R01353, EC 2.7.2.1). Catalysed by acetate kinase: ackA.
  myo-Inositol 4-phosphate <=> myo-Inositol. myo-Inositol 4-phosphate + H2O <=> myo-Inositol + Orthophosphate (R01186, EC 3.1.3.25). Catalysed by myo-inositol-1(or 4)-monophosphatase: BLNIAS_00677.
  4-Aminobutyraldehyde <=> 4-Aminobutanoate. 4-Aminobutyraldehyde + NADP+ + H2O <=> 4-Aminobutanoate + NADPH + H+ (R01986, EC 1.2.1.3). Catalysed by aldehyde dehydrogenase (NAD+): BLNIAS_02057.
  4-Aminobutyraldehyde <=> 4-Aminobutanoate. 4-Aminobutyraldehyde + NAD+ + H2O <=> 4-Aminobutanoate + NADH + H+ (R02549, EC 1.2.1.3). Catalysed by aldehyde dehydrogenase (NAD+): BLNIAS_02057.
  3,4-Dihydroxymandelaldehyde <=> 3,4-Dihydroxyphenylethyleneglycol. 3,4-Dihydroxyphenylethyleneglycol + NAD+ <=> 3,4-Dihydroxymandelaldehyde + NADH + H+ (R04880, EC 1.1.1.1). Catalysed by acetaldehyde dehydrogenase / alcohol dehydrogenase: BLNIAS_00281.
  Creatinine <=> Creatine. Creatinine + H2O <=> Creatine (R01884, EC 3.5.2.10). Catalysed by creatinine amidohydrolase: BLNIAS_00729.
  Creatinine <=> N-Methylhydantoin. Creatinine + H2O <=> N-Methylhydantoin + Ammonia (R02922, EC 3.5.4.21). Catalysed by cytosine/creatinine deaminase: BLNIAS_00723.
  D-Galactose <=> D-Tagatose (R13545, EC 5.3.1.4). Catalysed by L-arabinose isomerase: BLNIAS_02305.
  UDP-L-arabinose <=> UDP-L-arabinofuranose (R09009, EC 5.4.99.9). Catalysed by UDP-galactopyranose mutase: glf.
  Arabinan <=> L-Arabinose. Arabinan + H2O <=> Arabinan + L-Arabinose (R01762, EC 3.2.1.55). Catalysed by alpha-L-arabinofuranosidase: BLNIAS_00326, BLNIAS_02126, abfA1 (BLNIAS_02682); arabinoxylan arabinofuranohydrolase: BLNIAS_00211.
  Lactose <=> alpha-D-Glucose + D-Galactose. Lactose + H2O <=> alpha-D-Glucose + D-Galactose (R01678, EC 3.2.1.23). Catalysed by beta-galactosidase: BLNIAS_01829.
  Raffinose <=> Sucrose. Raffinose + H2O <=> D-Galactose + Sucrose (R01103, EC 3.2.1.22). Catalysed by alpha-galactosidase: BLNIAS_02927.
  Raffinose <=> Melibiose. Raffinose + H2O <=> Melibiose + D-Fructose (R02410, EC 3.2.1.26). Catalysed by beta-fructofuranosidase: sacA.
  Melibiose <=> D-Glucose. Melibiose + H2O <=> D-Galactose + D-Glucose (R01101, EC 3.2.1.22). Catalysed by alpha-galactosidase: BLNIAS_02927.
  Stachyose <=> D-Gal alpha 1->6D-Gal alpha 1->6D-Glucose. Stachyose + H2O <=> D-Gal alpha 1->6D-Gal alpha 1->6D-Glucose + D-Fructose (R03635, EC 3.2.1.26). Catalysed by beta-fructofuranosidase: sacA.
  D-Gal alpha 1->6D-Gal alpha 1->6D-Glucose <=> D-Galactose. D-Gal alpha 1->6D-Gal alpha 1->6D-Glucose + H2O <=> D-Galactose + Melibiose (R05549, EC 3.2.1.22). Catalysed by alpha-galactosidase: BLNIAS_02927.
  Raffinose <=> Stachyose. Stachyose + H2O <=> Raffinose + D-Galactose (R03634, EC 3.2.1.22). Catalysed by alpha-galactosidase: BLNIAS_02927.
  sn-Glycerol 3-phosphate <=> Glycerol. sn-Glycerol 3-phosphate + H2O <=> Glycerol + Orthophosphate (R00841, EC 3.1.3.21). Catalysed by glycerol-1-phosphatase: BLNIAS_01935.
  sn-Glycerol 3-phosphate <=> Glycerone phosphate. sn-Glycerol 3-phosphate + NAD+ <=> Glycerone phosphate + NADH + H+ (R00842, EC 1.1.1.94). Catalysed by glycerol-3-phosphate dehydrogenase (NAD(P)+): BLNIAS_02419.
  sn-Glycerol 3-phosphate <=> Glycerone phosphate. sn-Glycerol 3-phosphate + NADP+ <=> Glycerone phosphate + NADPH + H+ (R00844, EC 1.1.1.94). Catalysed by glycerol-3-phosphate dehydrogenase (NAD(P)+): BLNIAS_02419.
  1,2-Diacyl-sn-glycerol <=> 3-D-Glucosyl-1,2-diacylglycerol. UDP-glucose + 1,2-Diacyl-sn-glycerol <=> UDP + 3-D-Glucosyl-1,2-diacylglycerol (R02689, EC 2.4.1.336). Catalysed by 1,2-diacylglycerol 3-beta-glucosyltransferase: BLNIAS_00460.
  1,2-Diacyl-sn-glycerol <=> 1,2-Diacyl-3-alpha-D-glucosyl-sn-glycerol. UDP-glucose + 1,2-Diacyl-sn-glycerol <=> UDP + 1,2-Diacyl-3-alpha-D-glucosyl-sn-glycerol (R10850, EC 2.4.1.337). Catalysed by 1,2-diacylglycerol 3-alpha-glucosyltransferase: BLNIAS_02020.
  N-Acetyl-D-glucosamine 6-phosphate <=> D-Glucosamine 6-phosphate. N-Acetyl-D-glucosamine 6-phosphate + H2O <=> D-Glucosamine 6-phosphate + Acetate (R02059, EC 3.5.1.25). Catalysed by N-acetylglucosamine-6-phosphate deacetylase: nagA (BLNIAS_01023), BLNIAS_02853.
  Ethylene glycol <=> Glycolaldehyde. Ethylene glycol + NAD+ <=> Glycolaldehyde + NADH + H+ (R01781, EC 1.1.1.77). Catalysed by lactaldehyde reductase: dhaT (BLNIAS_00456).
  Taurocholate <=> Cholic acid. Taurocholate + H2O <=> Cholic acid + Taurine (R02797, EC 3.5.1.24). Catalysed by choloylglycine hydrolase: BLNIAS_01547.
  Glycocholate <=> Cholic acid. Glycocholate + H2O <=> Cholic acid + Glycine (R05835, EC 3.5.1.24). Catalysed by choloylglycine hydrolase: BLNIAS_01547.
  Lactosylceramide <=> Globotriaosylceramide. H2O + Globotriaosylceramide <=> D-Galactose + Lactosylceramide (R05961, EC 3.2.1.22). Catalysed by alpha-galactosidase: BLNIAS_02927.
  CDP-diacylglycerol <=> Phosphatidylglycerophosphate. CDP-diacylglycerol + sn-Glycerol 3-phosphate <=> CMP + Phosphatidylglycerophosphate (R01801, EC 2.7.8.5). Catalysed by CDP-diacylglycerol---glycerol-3-phosphate 3-phosphatidyltransferase: BLNIAS_01127.
  CDP-diacylglycerol + Phosphatidylglycerol <=> Cardiolipin. Phosphatidylglycerol + CDP-diacylglycerol <=> Cardiolipin + CMP (R02030, EC 2.7.8.41). Catalysed by cardiolipin synthase (CMP-forming): BLNIAS_01445.
  D-Glucose 6-phosphate <=> D-Glucose. ATP + D-Glucose <=> ADP + D-Glucose 6-phosphate (R00299, EC 2.7.1.2). Catalysed by glucokinase: BLNIAS_00479, BLNIAS_01019.
  D-Glucose 6-phosphate <=> D-Fructose 6-phosphate (R00771, EC 5.3.1.9). Catalysed by glucose-6-phosphate isomerase: BLNIAS_02315.
  Lactosylceramide <=> Glucosylceramide. Lactosylceramide + H2O <=> Glucosylceramide + D-Galactose (R03355, EC 3.2.1.23). Catalysed by beta-galactosidase: BLNIAS_01829.
  Cys-Gly <=> Glycine + L-Cysteine. Cys-Gly + H2O <=> L-Cysteine + Glycine (R00899, EC 3.4.11.2). Catalysed by aminopeptidase N: BLNIAS_02168.
  R-S-Cysteinylglycine <=> S-Substituted L-cysteine. R-S-Cysteinylglycine + H2O <=> S-Substituted L-cysteine + Glycine (R04951, EC 3.4.11.2). Catalysed by aminopeptidase N: BLNIAS_02168.
  L-Asparagine <=> L-Aspartate. L-Asparagine + H2O <=> L-Aspartate + Ammonia (R00485, EC 3.5.1.1). Catalysed by L-asparaginase / beta-aspartyl-peptidase: BLNIAS_02082.
  ITP <=> IMP. ITP + H2O <=> IMP + Diphosphate (R00720, EC 3.6.1.66). Catalysed by XTP/dITP diphosphohydrolase: BLNIAS_02322.
  Ethanol <=> Acetaldehyde. Ethanol + NAD+ <=> Acetaldehyde + NADH + H+ (R00754, EC 1.1.1.1). Catalysed by acetaldehyde dehydrogenase / alcohol dehydrogenase: BLNIAS_00281.
  D-Ribose <=> D-Ribose 5-phosphate. ATP + D-Ribose <=> ADP + D-Ribose 5-phosphate (R01051, EC 2.7.1.15). Catalysed by ribokinase: rbsK (BLNIAS_00639), BLNIAS_01153.
  ADP-ribose <=> D-Ribose 5-phosphate. ADP-ribose + H2O <=> AMP + D-Ribose 5-phosphate (R01054, EC 3.6.1.13, 3.6.1.-). Catalysed by ADP-ribose diphosphatase: BLNIAS_00109, BLNIAS_01844.
  Butanal <=> Butanoyl-CoA. Butanal + CoA + NAD+ <=> Butanoyl-CoA + NADH + H+ (R01172, EC 1.2.1.10). Catalysed by acetaldehyde dehydrogenase / alcohol dehydrogenase: BLNIAS_00281.
  O-Acetyl-L-homoserine <=> L-Homocysteine. O-Acetyl-L-homoserine + Hydrogen sulfide <=> L-Homocysteine + Acetate (R01287, EC 2.5.1.49). Catalysed by O-acetylhomoserine (thiol)-lyase: BLNIAS_01761.
  2-Oxosuccinamate <=> Oxaloacetate. 2-Oxosuccinamate + H2O <=> Oxaloacetate + Ammonia (R00348, EC 3.5.1.3). Catalysed by omega-amidase: BLNIAS_00607.
  5-Methylcytosine <=> Thymine. 5-Methylcytosine + H2O <=> Thymine + Ammonia (R01411, EC 3.5.4.1). Catalysed by cytosine/creatinine deaminase: BLNIAS_00723.
  1,4-beta-D-Xylan <=> D-Xylose. D-Xylose + 1,4-beta-D-Xylan <=> 1,4-beta-D-Xylan + H2O (R01433, EC 3.2.1.37). Catalysed by xylan 1,4-beta-xylosidase: BLNIAS_00511, BLNIAS_00512.
  D-Xylose <=> D-Xylulose (R01432, EC 5.3.1.5). Catalysed by xylose isomerase: BLNIAS_00502.
  Pyridoxal <=> Pyridoxine. Pyridoxine + NADP+ <=> Pyridoxal + NADPH + H+ (R01708, EC 1.1.1.65). Catalysed by pyridoxine 4-dehydrogenase: BLNIAS_01898, BLNIAS_02364.
  O-Acetyl-L-homoserine <=> L-Homoserine. Acetyl-CoA + L-Homoserine <=> CoA + O-Acetyl-L-homoserine (R01776, EC 2.3.1.31). Catalysed by homoserine O-succinyltransferase/O-acetyltransferase: metA.
  O-Acetyl-L-homoserine <=> L-Homocysteine. O-Acetyl-L-homoserine + Thiosulfate + Thioredoxin + H+ <=> L-Homocysteine + Sulfite + Thioredoxin disulfide + Acetate (R02026). Catalysed by cystathionine gamma-synthase: BLNIAS_02109; O-acetylhomoserine (thiol)-lyase: BLNIAS_01761.
  Imidazole-4-acetaldehyde <=> Imidazole-4-acetate. Imidazole-4-acetaldehyde + NAD+ + H2O <=> Imidazole-4-acetate + NADH + H+ (R04065, EC 1.2.1.3). Catalysed by aldehyde dehydrogenase (NAD+): BLNIAS_02057.
  Propane-1,2-diol <=> (S)-Lactaldehyde. Propane-1,2-diol + NAD+ <=> (S)-Lactaldehyde + NADH + H+ (R02257, EC 1.1.1.77). Catalysed by lactaldehyde reductase: dhaT.
  Nicotinamide D-ribonucleotide <=> NAD+. NAD+ + H2O <=> AMP + Nicotinamide D-ribonucleotide (R00103, EC 3.6.1.22). Catalysed by NAD+ diphosphatase: npy1.
  Nicotinamide D-ribonucleotide <=> NAD+. ATP + Nicotinamide D-ribonucleotide <=> Diphosphate + NAD+ (R00137, EC 2.7.7.18). Catalysed by nicotinate-nucleotide adenylyltransferase: BLNIAS_01907.
  Nicotinamide D-ribonucleotide <=> Nicotinate D-ribonucleotide. Nicotinamide D-ribonucleotide + H2O <=> Nicotinate D-ribonucleotide + Ammonia (R02322, EC 3.5.1.42). Catalysed by nicotinamide-nucleotide amidase: BLNIAS_01128.
  (R)-S-Lactoylglutathione <=> Methylglyoxal. (R)-S-Lactoylglutathione <=> Glutathione + Methylglyoxal (R02530, EC 4.4.1.5). Catalysed by lactoylglutathione lyase: gloA2 (BLNIAS_00274), BLNIAS_01013.
  beta-D-Fructose 6-phosphate <=> alpha-D-Glucose 6-phosphate. alpha-D-Glucose 6-phosphate <=> beta-D-Fructose 6-phosphate (R02740, EC 5.3.1.9). Catalysed by glucose-6-phosphate isomerase: BLNIAS_02315.
  2-Deoxy-D-ribose 5-phosphate <=> Deoxyribose. 2-Deoxy-D-ribose 5-phosphate + ADP <=> Deoxyribose + ATP (R02750, EC 2.7.1.15). Catalysed by ribokinase: rbsK, BLNIAS_01153.
  3-Oxoacyl-[acyl-carrier protein] <=> (3R)-3-Hydroxyacyl-[acyl-carrier protein]. (3R)-3-Hydroxyacyl-[acyl-carrier protein] + NADP+ <=> 3-Oxoacyl-[acyl-carrier protein] + NADPH + H+ (R02767, EC 1.1.1.100). Catalysed by 3-oxoacyl-[acyl-carrier protein] reductase: BLNIAS_02634.
  UDP-N-acetylmuramoyl-L-alanine <=> UDP-N-acetylmuramoyl-L-alanyl-D-glutamate. ATP + UDP-N-acetylmuramoyl-L-alanine + D-Glutamate <=> ADP + Orthophosphate + UDP-N-acetylmuramoyl-L-alanyl-D-glutamate (R02783, EC 6.3.2.9). Catalysed by UDP-N-acetylmuramoylalanine--D-glutamate ligase: murD (BLNIAS_00995).
  UDP-N-acetylmuramoyl-L-alanyl-gamma-D-glutamyl-L-lysine <=> UDPMurNAc(oyl-L-Ala-D-gamma-Glu-L-Lys-D-Ala-D-Ala). ATP + UDP-N-acetylmuramoyl-L-alanyl-gamma-D-glutamyl-L-lysine + D-Alanyl-D-alanine <=> ADP + Orthophosphate + UDPMurNAc(oyl-L-Ala-D-gamma-Glu-L-Lys-D-Ala-D-Ala) (R04573, EC 6.3.2.10). Catalysed by UDP-N-acetylmuramoyl-tripeptide--D-alanyl-D-alanine ligase: BLNIAS_00993.
  UDPMurNAc(oyl-L-Ala-D-gamma-Glu-L-Lys-D-Ala-D-Ala) <=> MurAc(oyl-L-Ala-D-gamma-Glu-L-Lys-D-Ala-D-Ala)-diphospho-undecaprenol. UDPMurNAc(oyl-L-Ala-D-gamma-Glu-L-Lys-D-Ala-D-Ala) + di-trans,poly-cis-Undecaprenyl phosphate <=> UMP + MurAc(oyl-L-Ala-D-gamma-Glu-L-Lys-D-Ala-D-Ala)-diphospho-undecaprenol (R05629, EC 2.7.8.13). Catalysed by phospho-N-acetylmuramoyl-pentapeptide-transferase: BLNIAS_00994.
  MurAc(oyl-L-Ala-D-gamma-Glu-L-Lys-D-Ala-D-Ala)-diphospho-undecaprenol <=> Undecaprenyl-diphospho-N-acetylmuramoyl-(N-acetylglucosamine)-L-alanyl-gamma-D-glutamyl-L-lysyl-D-alanyl-D-alanine. MurAc(oyl-L-Ala-D-gamma-Glu-L-Lys-D-Ala-D-Ala)-diphospho-undecaprenol + UDP-N-acetyl-alpha-D-glucosamine <=> Undecaprenyl-diphospho-N-acetylmuramoyl-(N-acetylglucosamine)-L-alanyl-gamma-D-glutamyl-L-lysyl-D-alanyl-D-alanine + UDP (R05662, EC 2.4.1.227). Catalysed by UDP-N-acetylglucosamine--N-acetylmuramyl-(pentapeptide) pyrophosphoryl-undecaprenol N-acetylglucosamine transferase: BLNIAS_00998.
  Undecaprenyl-diphospho-N-acetylmuramoyl-(N-acetylglucosamine)-L-alanyl-gamma-D-glutamyl-L-lysyl-D-alanyl-D-alanine <=> Undecaprenyl-diphospho-N-acetylmuramoyl-(N-acetylglucosamine)-L-alanyl-D-isoglutaminyl-L-lysyl-D-alanyl-D-alanine. ATP + Undecaprenyl-diphospho-N-acetylmuramoyl-(N-acetylglucosamine)-L-alanyl-gamma-D-glutamyl-L-lysyl-D-alanyl-D-alanine + Ammonia <=> ADP + Orthophosphate + Undecaprenyl-diphospho-N-acetylmuramoyl-(N-acetylglucosamine)-L-alanyl-D-isoglutaminyl-L-lysyl-D-alanyl-D-alanine (R05030, EC 6.3.5.13). Catalysed by lipid II isoglutaminyl synthase (glutamine-hydrolysing): BLNIAS_02519; lipid II isoglutaminyl synthase (glutamine-hydrolysing): BLNIAS_02520.
  Undecaprenyl-diphospho-N-acetylmuramoyl-(N-acetylglucosamine)-L-alanyl-gamma-D-glutamyl-L-lysyl-(L-alanyl)-D-alanyl-D-alanine <=> Undecaprenyl-diphospho-N-acetylmuramoyl-(N-acetylglucosamine)-L-alanyl-gamma-D-glutamyl-L-lysyl-(L-alanyl-L-alanyl)-D-alanyl-D-alanine. L-Alanyl-tRNA + Undecaprenyl-diphospho-N-acetylmuramoyl-(N-acetylglucosamine)-L-alanyl-gamma-D-glutamyl-L-lysyl-(L-alanyl)-D-alanyl-D-alanine <=> tRNA(Ala) + Undecaprenyl-diphospho-N-acetylmuramoyl-(N-acetylglucosamine)-L-alanyl-gamma-D-glutamyl-L-lysyl-(L-alanyl-L-alanyl)-D-alanyl-D-alanine (R08780, EC 2.3.2.-). Catalysed by alanine adding enzyme: BLNIAS_02318, BLNIAS_02321.
  XTP <=> Xanthosine 5'-phosphate. XTP + H2O <=> Xanthosine 5'-phosphate + Diphosphate (R02720, EC 3.6.1.66). Catalysed by XTP/dITP diphosphohydrolase: BLNIAS_02322.
  Pantetheine <=> Pantetheine 4'-phosphate. ATP + Pantetheine <=> ADP + Pantetheine 4'-phosphate (R02971, EC 2.7.1.33). Catalysed by type III pantothenate kinase: BLNIAS_02117.
  3-Mercaptolactate <=> Mercaptopyruvate. 3-Mercaptolactate + NAD+ <=> Mercaptopyruvate + NADH + H+ (R03104, EC 1.1.1.27). Catalysed by L-lactate dehydrogenase: BLNIAS_00973, BLNIAS_01353.
  UDP-N-acetylmuramoyl-L-alanine <=> UDP-N-acetylmuramate. ATP + UDP-N-acetylmuramate + L-Alanine <=> ADP + Orthophosphate + UDP-N-acetylmuramoyl-L-alanine (R03193, EC 6.3.2.8). Catalysed by UDP-N-acetylmuramate--alanine ligase: murC (BLNIAS_00999).
  O-Acetyl-L-homoserine <=> L-Cystathionine. O-Acetyl-L-homoserine + L-Cysteine <=> L-Cystathionine + Acetate (R03217, EC 2.5.1.48). Catalysed by cystathionine gamma-synthase: BLNIAS_02109.
  4-Trimethylammoniobutanal <=> 4-Trimethylammoniobutanoate. 4-Trimethylammoniobutanal + NAD+ + H2O <=> 4-Trimethylammoniobutanoate + NADH + H+ (R03283, EC 1.2.1.3). Catalysed by aldehyde dehydrogenase (NAD+): BLNIAS_02057.
  Carbamate <=> Carbamoyl phosphate. ATP + Carbamate <=> ADP + Carbamoyl phosphate (R01395, EC 6.3.5.5). Catalysed by carbamoyl-phosphate synthase large subunit: carB; carbamoyl-phosphate synthase small subunit: BLNIAS_00818.
  L-Selenocysteine <=> L-Alanine + Hydrogen selenide. L-Selenocysteine + Reduced acceptor <=> Hydrogen selenide + L-Alanine + Acceptor (R03599, EC 4.4.1.16). Catalysed by cysteine desulfurase / selenocysteine lyase: BLNIAS_01648.
  Glutaminyl-tRNA <=> L-Glutamyl-tRNA(Gln). Glutaminyl-tRNA + L-Glutamate + Orthophosphate + ADP <=> L-Glutamyl-tRNA(Gln) + L-Glutamine + ATP + H2O (R03905, EC 6.3.5.7). Catalysed by aspartyl-tRNA(Asn)/glutamyl-tRNA(Gln) amidotransferase subunit A: BLNIAS_02480; aspartyl-tRNA(Asn)/glutamyl-tRNA(Gln) amidotransferase subunit B: BLNIAS_02478; aspartyl-tRNA(Asn)/glutamyl-tRNA(Gln) amidotransferase subunit C: BLNIAS_02482.
  alpha-D-Galactosyl-(1->4)-beta-D-galactosyl-(1->4)-beta-D-glucosyl-(1<->1)-ceramide <=> Lactosylceramide. alpha-D-Galactosyl-(1->4)-beta-D-galactosyl-(1->4)-beta-D-glucosyl-(1<->1)-ceramide + H2O <=> D-Galactose + Lactosylceramide (R03618, EC 3.2.1.22). Catalysed by alpha-galactosidase: BLNIAS_02927.
  5-Hydroxyindoleacetaldehyde <=> 5-Hydroxyindoleacetate. 5-Hydroxyindoleacetaldehyde + NAD+ + H2O <=> 5-Hydroxyindoleacetate + H+ + NADH (R04903, EC 1.2.1.3). Catalysed by aldehyde dehydrogenase (NAD+): BLNIAS_02057.
  L-Selenocysteine <=> L-Selenocystathionine. O-Phosphorylhomoserine + L-Selenocysteine <=> L-Selenocystathionine + Orthophosphate (R04944, EC 2.5.1.48). Catalysed by cystathionine gamma-synthase: BLNIAS_02109.
  L-Selenocystathionine <=> Selenohomocysteine. L-Selenocystathionine + H2O <=> Selenohomocysteine + Ammonia + Pyruvate (R04941, EC 4.4.1.13). Catalysed by cysteine-S-conjugate beta-lyase: metC; cysteine-S-conjugate beta-lyase: malY1, malY2.
  Selenohomocysteine <=> L-Selenomethionine. Selenohomocysteine + 5-Methyltetrahydropteroyltri-L-glutamate <=> L-Selenomethionine + Tetrahydropteroyltri-L-glutamate (R09365, EC 2.1.1.14). Catalysed by 5-methyltetrahydropteroyltriglutamate--homocysteine methyltransferase: BLNIAS_01550.
  L-Selenomethionine <=> Selenomethionyl-tRNA(Met). ATP + L-Selenomethionine + tRNA(Met) <=> AMP + Diphosphate + Selenomethionyl-tRNA(Met) (R04773, EC 6.1.1.10). Catalysed by methionyl-tRNA synthetase: BLNIAS_00057.
  L-Selenocysteine <=> L-Selenocystathionine. O-Succinyl-L-homoserine + L-Selenocysteine <=> L-Selenocystathionine + Succinate (R04946, EC 2.5.1.48). Catalysed by cystathionine gamma-synthase: BLNIAS_02109.
  trans-3-Chloroacrylic acid <=> trans-3-Chloroallyl aldehyde. trans-3-Chloroallyl aldehyde + H2O <=> trans-3-Chloroacrylic acid + 2 H+ (R05237, EC 1.2.1.3). Catalysed by aldehyde dehydrogenase (NAD+): BLNIAS_02057.
  trans-3-Chloroallyl aldehyde <=> trans-3-Chloro-2-propene-1-ol. trans-3-Chloro-2-propene-1-ol + NAD+ <=> trans-3-Chloroallyl aldehyde + NADH + H+ (R05233, EC 1.1.1.1). Catalysed by acetaldehyde dehydrogenase / alcohol dehydrogenase: BLNIAS_00281.
  cis-3-Chloroacrylic acid <=> cis-3-Chloroallyl aldehyde. cis-3-Chloroallyl aldehyde + H2O <=> cis-3-Chloroacrylic acid + 2 H+ (R05238, EC 1.2.1.3). Catalysed by aldehyde dehydrogenase (NAD+): BLNIAS_02057.
  cis-3-Chloroallyl aldehyde <=> cis-3-Chloro-2-propene-1-ol. cis-3-Chloro-2-propene-1-ol + NAD+ <=> cis-3-Chloroallyl aldehyde + NADH + H+ (R05234, EC 1.1.1.1). Catalysed by acetaldehyde dehydrogenase / alcohol dehydrogenase: BLNIAS_00281.
  Chloroacetic acid <=> Chloroacetaldehyde. Chloroacetaldehyde + NAD+ + H2O <=> Chloroacetic acid + NADH + H+ (R05286, EC 1.2.1.3). Catalysed by aldehyde dehydrogenase (NAD+): BLNIAS_02057.
  L-Allothreonine <=> Glycine. L-Allothreonine <=> Glycine + Acetaldehyde (R06171, EC 4.1.2.48). Catalysed by threonine aldolase: BLNIAS_02019.
  (R)-Lipoate <=> Lipoyl-AMP. ATP + (R)-Lipoate <=> Diphosphate + Lipoyl-AMP (R07770, EC 6.3.1.20). Catalysed by lipoate---protein ligase: snoP.
  Linamarin <=> Acetone cyanohydrin. Linamarin + H2O <=> Acetone cyanohydrin + beta-D-Glucose (R10040, EC 3.2.1.21). Catalysed by beta-glucosidase: bglX2, BLNIAS_00627, BLNIAS_02886.
  (S)-2-Aminobutanoate <=> 2-Oxobutanoate. (S)-2-Aminobutanoate + 2-Oxoglutarate <=> 2-Oxobutanoate + L-Glutamate (R10991, EC 2.6.1.42). Catalysed by branched-chain amino acid aminotransferase: ilvE.
  (S)-2-Aminobutanoate <=> gamma-L-Glutamyl-L-2-aminobutyrate. ATP + L-Glutamate + (S)-2-Aminobutanoate <=> ADP + Orthophosphate + gamma-L-Glutamyl-L-2-aminobutyrate (R10993, EC 6.3.2.2). Catalysed by glutamate---cysteine ligase: gshA.
  (R)-Lipoate <=> Enzyme N6-(lipoyl)lysine. ATP + (R)-Lipoate + [Lipoyl-carrier protein]-L-lysine <=> Protein N6-(lipoyl)lysine + AMP + Diphosphate (R11143, EC 6.3.1.20). Catalysed by lipoate---protein ligase: snoP.
  Isomaltose <=> D-Glucose. Isomaltose + H2O <=> alpha-D-Glucose + D-Glucose (R01718, EC 3.2.1.10). Catalysed by oligo-1,6-glucosidase: BLNIAS_02851, BLNIAS_02948.
  (R)-Lipoate <=> Lipoylprotein. ATP + (R)-Lipoate + Glycine cleavage system H <=> Lipoylprotein + AMP + Diphosphate (R12433, EC 6.3.1.20). Catalysed by lipoate---protein ligase: snoP.
  Dihydrolipoate <=> Dihydrolipoyl-AMP. ATP + Dihydrolipoate <=> Dihydrolipoyl-AMP + Diphosphate (R12434). Catalysed by lipoate---protein ligase: snoP.
  Daidzin <=> Daidzein. Daidzin + H2O <=> Daidzein + beta-D-Glucose (R13051, EC 3.2.1.21). Catalysed by beta-glucosidase: bglX2, BLNIAS_00627, BLNIAS_02886.

Other genes on the map:
  BLNIAS_02437: ATP synthase alpha subunit [K02111; EC 7.1.2.2, 7.2.2.1]
  BLNIAS_02434: ATP synthase beta subunit [K02112; EC 7.1.2.2, 7.2.2.1]
  BLNIAS_02439: ATP synthase delta subunit [K02113]
  BLNIAS_01022: glucosamine-6-phosphate deaminase [K02564; EC 3.5.99.6]
  BLNIAS_00989: peptidoglycan synthase [K03587; EC 3.4.16.4]
  BLNIAS_02747: penicillin-binding protein A [K05364]
  BLNIAS_00465: hypothetical protein [K07259; EC 3.4.16.4, 3.4.21.-]

Modules complete in this genome:
  Valine/isoleucine biosynthesis, pyruvate => valine / 2-oxobutanoate => isoleucine (M00019)
  Serine biosynthesis, glycerate-3P => serine (M00020)
  Ornithine biosynthesis, glutamate => ornithine (M00028)
  Methionine degradation (M00035)
  De novo purine biosynthesis, PRPP + glutamine => IMP (M00048)
  De novo pyrimidine biosynthesis, glutamine (+ PRPP) => UMP (M00051)
  beta-Oxidation, acyl-CoA synthesis (M00086)
  C1-unit interconversion, prokaryotes (M00140)
  Citrate cycle, first carbon oxidation, oxaloacetate => 2-oxoglutarate (M00010)
  Glycolysis, core module involving three-carbon compounds (M00002)
  Pentose phosphate pathway (Pentose phosphate cycle) (M00004)
  PRPP biosynthesis, ribose-5P => PRPP (M00005)
  Pentose phosphate pathway, oxidative phase, glucose-6P => ribulose-5P (M00006)
  NAD biosynthesis, aspartate => quinolinate => NAD (M00115)
  Pentose phosphate pathway, non-oxidative phase, fructose-6P => ribose-5P (M00007)
  Proline biosynthesis, glutamate => proline (M00015)
  Lysine biosynthesis, succinyl-DAP pathway, aspartate => lysine (M00016)
  Methionine biosynthesis, aspartate => homoserine => methionine (M00017)
  Threonine biosynthesis, aspartate => homoserine => threonine (M00018)
  UDP-Glc biosynthesis, Glc => UDP-Glc (M00549)
  Galactose degradation, Leloir pathway, galactose => alpha-D-glucose-1P (M00632)
  UDP-Gal biosynthesis, Gal => UDP-Gal (M00554)
  Isoleucine biosynthesis, threonine => 2-oxobutanoate => isoleucine (M00570)
  F-type ATPase, prokaryotes and chloroplasts (M00157)
  Phosphate acetyltransferase-acetate kinase pathway, acetyl-CoA => acetate (M00579)
  Leucine biosynthesis, 2-oxoisovalerate => 2-oxoisocaproate (M00432)
  Fatty acid biosynthesis, elongation (M00083)
  Arginine biosynthesis, ornithine => arginine (M00844)
  UDP-GlcNAc biosynthesis, prokaryotes, Fru-6P => UDP-GlcNAc (M00909)
  Pyridoxal phosphate biosynthesis, R5P + glyceraldehyde-3P + glutamine => pyridoxal-P (M00916)
  UDP-MurNAc biosynthesis, Fru-6P => UDP-MurNAc (M00995)
  UDP-Galf biosynthesis, UDP-Glc => UDP-Galf (M01004)

Related pathways:
  Glycolysis / Gluconeogenesis; Citrate cycle (TCA cycle); Pentose phosphate pathway; Pentose and glucuronate interconversions; Fructose and mannose metabolism; Galactose metabolism; Ascorbate and aldarate metabolism; Fatty acid biosynthesis; Fatty acid degradation; Secondary bile acid biosynthesis; Oxidative phosphorylation; Arginine biosynthesis; Purine metabolism; Pyrimidine metabolism; Alanine, aspartate and glutamate metabolism; Glycine, serine and threonine metabolism; Monobactam biosynthesis; Cysteine and methionine metabolism; Valine, leucine and isoleucine degradation; Valine, leucine and isoleucine biosynthesis; Lysine biosynthesis; Lysine degradation; Arginine and proline metabolism; Carbapenem biosynthesis; Histidine metabolism; Tyrosine metabolism; Phenylalanine metabolism; Tryptophan metabolism; Phenylalanine, tyrosine and tryptophan biosynthesis; Novobiocin biosynthesis; beta-Alanine metabolism; Taurine and hypotaurine metabolism; Selenocompound metabolism; Cyanoamino acid metabolism; D-Amino acid metabolism; Glutathione metabolism; Starch and sucrose metabolism; Other glycan degradation; Amino sugar and nucleotide sugar metabolism; Streptomycin biosynthesis; O-Antigen nucleotide sugar biosynthesis; O-Antigen repeat unit biosynthesis; Exopolysaccharide biosynthesis; Peptidoglycan biosynthesis; Teichoic acid biosynthesis; Glycerolipid metabolism; Inositol phosphate metabolism; Glycerophospholipid metabolism; Sphingolipid metabolism; Pyruvate metabolism; Chloroalkane and chloroalkene degradation; Naphthalene degradation; Glyoxylate and dicarboxylate metabolism; Propanoate metabolism; Styrene degradation; Butanoate metabolism; C5-Branched dibasic acid metabolism; One carbon pool by folate; Methane metabolism; Carbon fixation by Calvin cycle; Other carbon fixation pathways; Thiamine metabolism; Riboflavin metabolism; Vitamin B6 metabolism; Nicotinate and nicotinamide metabolism; Pantothenate and CoA biosynthesis; Biotin metabolism; Lipoic acid metabolism; Folate biosynthesis; Terpenoid backbone biosynthesis; Nitrogen metabolism; Sulfur metabolism; Degradation of flavonoids; Biosynthesis of various plant secondary metabolites
